Glycolysis / Gluconeogenesis - Bacillus sp. WP8
KEGG pathway bacw00010
Organism: Bacillus sp. WP8 (Prokaryotes > Bacteria > Bacilli > Bacillus)
Genes are placed on KEGG's reference pathway by orthology. The organism may not use every step.
Class: Metabolism > Carbohydrate metabolism

Glycolysis is the process of converting glucose into pyruvate and generating small amounts of ATP (energy) and NADH (reducing power). It is a central pathway that produces important precursor metabolites: six-carbon compounds of glucose-6P and fructose-6P and three-carbon compounds of glycerone-P, glyceraldehyde-3P, glycerate-3P, phosphoenolpyruvate, and pyruvate. Acetyl-CoA, another important precursor metabolite, is produced by oxidative decarboxylation of pyruvate. When the enzyme genes of this pathway are examined in completely sequenced genomes, the reaction steps of three-carbon compounds from glycerone-P to pyruvate form a conserved core module, which is found in almost all organisms and which sometimes contains operon structures in bacterial genomes. Gluconeogenesis is a synthesis pathway of glucose from noncarbohydrate precursors. It is essentially a reversal of glycolysis with minor variations of alternative paths.

Glycolysis (Embden-Meyerhof pathway), glucose => pyruvate (module M00001, complete in this genome)
1) alpha-D-Glucose => alpha-D-Glucose 6-phosphate. ATP + alpha-D-Glucose <=> ADP + alpha-D-Glucose 6-phosphate (R01786, EC 2.7.1.2). Catalysed by glucokinase: QR42_11195.
2) alpha-D-Glucose 6-phosphate <=> D-Fructose 6-phosphate (R13199, EC 5.3.1.9). Catalysed by glucose-6-phosphate isomerase: QR42_14225.
3) D-Fructose 6-phosphate => D-Fructose 1,6-bisphosphate. ATP + D-Fructose 6-phosphate <=> ADP + D-Fructose 1,6-bisphosphate (R00756, EC 2.7.1.11). Catalysed by 6-phosphofructokinase 1: QR42_12920.
4) D-Fructose 1,6-bisphosphate <=> Glycerone phosphate + D-Glyceraldehyde 3-phosphate (R01068, EC 4.1.2.13). Catalysed by fructose-bisphosphate aldolase, class II: QR42_16840.
5) Glycerone phosphate <=> D-Glyceraldehyde 3-phosphate. D-Glyceraldehyde 3-phosphate <=> Glycerone phosphate (R01015, EC 5.3.1.1). Catalysed by triosephosphate isomerase (TIM): tpiA (QR42_15395).
6) D-Glyceraldehyde 3-phosphate <=> 3-Phospho-D-glyceroyl phosphate. D-Glyceraldehyde 3-phosphate + Orthophosphate + NAD+ <=> 3-Phospho-D-glyceroyl phosphate + NADH + H+ (R01061, EC 1.2.1.12, 1.2.1.59). Catalysed by glyceraldehyde 3-phosphate dehydrogenase (phosphorylating): QR42_15405; glyceraldehyde-3-phosphate dehydrogenase (NAD(P)+) (phosphorylating): QR42_12850. Alternatively: D-Glyceraldehyde 3-phosphate + Orthophosphate + NADP+ <=> 3-Phospho-D-glyceroyl phosphate + NADPH + H+ (R01063, EC 1.2.1.59). Catalysed by glyceraldehyde-3-phosphate dehydrogenase (NAD(P)+) (phosphorylating): QR42_12850.
7) 3-Phospho-D-glyceroyl phosphate <=> 3-Phospho-D-glycerate. ATP + 3-Phospho-D-glycerate <=> ADP + 3-Phospho-D-glyceroyl phosphate (R01512, EC 2.7.2.3). Catalysed by phosphoglycerate kinase: pgk (QR42_15400).
8) 3-Phospho-D-glycerate <=> 2-Phospho-D-glycerate. 2-Phospho-D-glycerate <=> 3-Phospho-D-glycerate (R01518, EC 5.4.2.11, 5.4.2.12). Catalysed by 2,3-bisphosphoglycerate-dependent phosphoglycerate mutase: QR42_04350; 2,3-bisphosphoglycerate-independent phosphoglycerate mutase: QR42_15390.
9) 2-Phospho-D-glycerate <=> Phosphoenolpyruvate. 2-Phospho-D-glycerate <=> Phosphoenolpyruvate + H2O (R00658, EC 4.2.1.11). Catalysed by enolase 1/2/3: eno (QR42_15385).
10) Phosphoenolpyruvate => Pyruvate. ATP + Pyruvate <=> ADP + Phosphoenolpyruvate (R00200, EC 2.7.1.40). Catalysed by pyruvate kinase: QR42_12915.

Gluconeogenesis, oxaloacetate => fructose-6P (module M00003, complete in this genome)
1) Oxaloacetate => Phosphoenolpyruvate. ATP + Oxaloacetate <=> ADP + Phosphoenolpyruvate + CO2 (R00341, EC 4.1.1.49). Catalysed by phosphoenolpyruvate carboxykinase (ATP): QR42_13570.
2) Phosphoenolpyruvate <=> 2-Phospho-D-glycerate. Reaction R00658 (eno), as in step 9 of module M00001.
3) 2-Phospho-D-glycerate <=> 3-Phospho-D-glycerate. Reaction R01518 (QR42_04350, QR42_15390), as in step 8 of module M00001.
4) 3-Phospho-D-glycerate <=> 3-Phospho-D-glyceroyl phosphate. Reaction R01512 (pgk), as in step 7 of module M00001.
5) 3-Phospho-D-glyceroyl phosphate <=> D-Glyceraldehyde 3-phosphate. Reaction R01061 (QR42_15405, QR42_12850), as in step 6 of module M00001. Alternatively: Reaction R01063 (QR42_12850), as in step 6 of module M00001.
6) D-Glyceraldehyde 3-phosphate <=> Glycerone phosphate. Reaction R01015 (tpiA), as in step 5 of module M00001.
7) Glycerone phosphate + D-Glyceraldehyde 3-phosphate <=> D-Fructose 1,6-bisphosphate. Reaction R01068 (QR42_16840), as in step 4 of module M00001.
8) D-Fructose 1,6-bisphosphate => D-Fructose 6-phosphate. D-Fructose 1,6-bisphosphate + H2O <=> D-Fructose 6-phosphate + Orthophosphate (R00762, EC 3.1.3.11). Catalysed by fructose-1,6-bisphosphatase II: glpX (QR42_16825).

Pyruvate oxidation, pyruvate => acetyl-CoA (module M00307, complete in this genome)
1) Pyruvate + Thiamin diphosphate => 2-(alpha-Hydroxyethyl)thiamine diphosphate. Pyruvate + Thiamin diphosphate <=> 2-(alpha-Hydroxyethyl)thiamine diphosphate + CO2 (R00014, EC 1.2.4.1). Catalysed by pyruvate dehydrogenase E1 component subunit alpha: QR42_06920; pyruvate dehydrogenase E1 component subunit beta: QR42_06925.
2) 2-(alpha-Hydroxyethyl)thiamine diphosphate + Enzyme N6-(lipoyl)lysine <=> [Dihydrolipoyllysine-residue acetyltransferase] S-acetyldihydrolipoyllysine + Thiamin diphosphate (R03270, EC 1.2.4.1). Catalysed by pyruvate dehydrogenase E1 component subunit alpha: QR42_06920; pyruvate dehydrogenase E1 component subunit beta: QR42_06925.
3) [Dihydrolipoyllysine-residue acetyltransferase] S-acetyldihydrolipoyllysine <=> Acetyl-CoA + Enzyme N6-(dihydrolipoyl)lysine. Acetyl-CoA + Enzyme N6-(dihydrolipoyl)lysine <=> CoA + [Dihydrolipoyllysine-residue acetyltransferase] S-acetyldihydrolipoyllysine (R02569, EC 2.3.1.12). Catalysed by pyruvate dehydrogenase E2 component (dihydrolipoyllysine-residue acetyltransferase): QR42_02680, QR42_06080, QR42_06930.
- Alternative to steps 1-3: Pyruvate => Acetyl-CoA. Pyruvate + CoA + NAD+ <=> Acetyl-CoA + CO2 + NADH + H+ (R00209, EC 1.2.1.104). Catalysed by pyruvate dehydrogenase E1 component subunit alpha: QR42_06920; pyruvate dehydrogenase E1 component subunit beta: QR42_06925; dihydrolipoyl dehydrogenase: acoL (QR42_02685), QR42_05890, QR42_06085, QR42_06935, QR42_10845; pyruvate dehydrogenase E2 component (dihydrolipoyllysine-residue acetyltransferase): QR42_02680, QR42_06080, QR42_06930.
4) Enzyme N6-(dihydrolipoyl)lysine <=> Enzyme N6-(lipoyl)lysine. Enzyme N6-(dihydrolipoyl)lysine + NAD+ <=> Enzyme N6-(lipoyl)lysine + NADH + H+ (R07618, EC 1.8.1.4). Catalysed by dihydrolipoyl dehydrogenase: acoL, QR42_05890, QR42_06085, QR42_06935, QR42_10845.

Further reactions
- beta-D-Glucose => beta-D-Glucose 6-phosphate. ATP + beta-D-Glucose <=> ADP + beta-D-Glucose 6-phosphate (R01600, EC 2.7.1.2). Catalysed by glucokinase: QR42_11195.
- alpha-D-Glucose 6-phosphate <=> beta-D-Glucose 6-phosphate (R02739, EC 5.3.1.9). Catalysed by glucose-6-phosphate isomerase: QR42_14225.
- alpha-D-Glucose 6-phosphate <=> beta-D-Fructose 6-phosphate (R02740, EC 5.3.1.9). Catalysed by glucose-6-phosphate isomerase: QR42_14225.
- Acetate => Acetyl-CoA. ATP + Acetate + CoA <=> AMP + Diphosphate + Acetyl-CoA (R00235, EC 6.2.1.1). Catalysed by acetyl-CoA synthetase: QR42_09060, QR42_13115, QR42_13195.
- Acetaldehyde <=> Acetate. Acetaldehyde + NAD+ + H2O <=> Acetate + NADH + H+ (R00710, EC 1.2.1.3). Catalysed by aldehyde dehydrogenase (NAD+): QR42_09040, QR42_09450, QR42_17275.
- (S)-Lactate <=> Pyruvate. (S)-Lactate + NAD+ <=> Pyruvate + NADH + H+ (R00703, EC 1.1.1.27). Catalysed by L-lactate dehydrogenase: QR42_01695.
- Ethanol <=> Acetaldehyde. Ethanol + NADP+ <=> Acetaldehyde + NADPH + H+ (R00746, EC 1.1.1.2). Catalysed by alcohol dehydrogenase (NADP+): QR42_02745.
- Ethanol <=> Acetaldehyde. Ethanol + NAD+ <=> Acetaldehyde + NADH + H+ (R00754, EC 1.1.1.1). Catalysed by S-(hydroxymethyl)glutathione dehydrogenase / alcohol dehydrogenase: QR42_01475; alcohol dehydrogenase, propanol-preferring: QR42_02330.
- D-Glucose 1-phosphate <=> alpha-D-Glucose 6-phosphate (R00959, EC 5.4.2.2). Catalysed by phosphoglucomutase: QR42_04615.
- D-Glucose => alpha-D-Glucose 6-phosphate. Protein N(pi)-phospho-L-histidine + D-Glucose <=> Protein histidine + alpha-D-Glucose 6-phosphate (R02738, EC 2.7.1.199). Catalysed by sugar PTS system EIIA component: QR42_09925; glucose PTS system EIICBA or EIICB component: QR42_06560.
- Salicin => Salicin 6-phosphate. Protein N(pi)-phospho-L-histidine + Salicin <=> Protein histidine + Salicin 6-phosphate (R04394, EC 2.7.1.-). Catalysed by sugar PTS system EIIA component: QR42_09925.
- Salicin 6-phosphate => beta-D-Glucose 6-phosphate. Salicin 6-phosphate + H2O <=> Salicyl alcohol + beta-D-Glucose 6-phosphate (R05134, EC 3.2.1.86). Catalysed by 6-phospho-beta-glucosidase: QR42_03470, QR42_17550; 6-phospho-beta-glucosidase: QR42_01350, QR42_08860, QR42_10715, QR42_17720, QR42_17840, QR42_18165, QR42_18255.
- Arbutin => Arbutin 6-phosphate. Protein N(pi)-phospho-L-histidine + Arbutin <=> Protein histidine + Arbutin 6-phosphate (R05132, EC 2.7.1.-). Catalysed by sugar PTS system EIIA component: QR42_09925.
- Arbutin 6-phosphate => beta-D-Glucose 6-phosphate. Arbutin 6-phosphate + H2O <=> Hydroquinone + beta-D-Glucose 6-phosphate (R05133, EC 3.2.1.86). Catalysed by 6-phospho-beta-glucosidase: QR42_03470, QR42_17550; 6-phospho-beta-glucosidase: QR42_01350, QR42_08860, QR42_10715, QR42_17720, QR42_17840, QR42_18165, QR42_18255.

Modules complete in this genome
- Glycolysis, core module involving three-carbon compounds (M00002)
- Gluconeogenesis, oxaloacetate => fructose-6P (M00003)
- Glycolysis (Embden-Meyerhof pathway), glucose => pyruvate (M00001)
- Pyruvate oxidation, pyruvate => acetyl-CoA (M00307)
